# Microbial metabolism in diverse environments - Streptomyces camelliae (part 1 of 3)
KEGG pathway scaj01120
Organism: Streptomyces camelliae (Prokaryotes > Bacteria > Actinomycetota > Streptomyces)
Genes are placed on KEGG's reference pathway by orthology. The organism may not use every step.
Class: Pathway map

Pentose phosphate pathway (Pentose phosphate cycle) (module M00004, complete in this genome):
(1) beta-D-Glucose 6-phosphate <=> D-Glucono-1,5-lactone 6-phosphate. beta-D-Glucose 6-phosphate + NADP+ <=> D-Glucono-1,5-lactone 6-phosphate + NADPH + H+ (R02736, EC 1.1.1.363, 1.1.1.49). Catalysed by glucose-6-phosphate 1-dehydrogenase: zwf (O1G22_07400), zwf (O1G22_31805). Alternatively: beta-D-Glucose 6-phosphate + NAD+ <=> D-Glucono-1,5-lactone 6-phosphate + NADH + H+ (R10907, EC 1.1.1.363). Catalysed by glucose-6-phosphate 1-dehydrogenase: zwf.
(2) D-Glucono-1,5-lactone 6-phosphate <=> 6-Phospho-D-gluconate. D-Glucono-1,5-lactone 6-phosphate + H2O <=> 6-Phospho-D-gluconate (R02035, EC 3.1.1.31). Catalysed by 6-phosphogluconolactonase: pgl (O1G22_31795); 6-phosphogluconolactonase: O1G22_05645.
(3) 6-Phospho-D-gluconate <=> D-Ribulose 5-phosphate. 6-Phospho-D-gluconate + NADP+ <=> D-Ribulose 5-phosphate + CO2 + NADPH + H+ (R01528, EC 1.1.1.44). Catalysed by 6-phosphogluconate dehydrogenase: gndA (O1G22_06215), gnd (O1G22_07415), gnd (O1G22_21095). Alternatively: 6-Phospho-D-gluconate + NAD+ <=> D-Ribulose 5-phosphate + CO2 + NADH + H+ (R10221, EC 1.1.1.343). Catalysed by 6-phosphogluconate dehydrogenase: gndA, gnd.
(4) D-Ribulose 5-phosphate <=> D-Xylulose 5-phosphate (R01529, EC 5.1.3.1). Catalysed by ribulose-phosphate 3-epimerase: rpe (O1G22_34445).
(5) From the product of step 3: D-Ribulose 5-phosphate <=> D-Ribose 5-phosphate. D-Ribose 5-phosphate <=> D-Ribulose 5-phosphate (R01056, EC 5.3.1.6). Catalysed by ribose 5-phosphate isomerase B: O1G22_27875, O1G22_37480.
(6) D-Ribose 5-phosphate + D-Xylulose 5-phosphate <=> Sedoheptulose 7-phosphate + D-Glyceraldehyde 3-phosphate. Sedoheptulose 7-phosphate + D-Glyceraldehyde 3-phosphate <=> D-Ribose 5-phosphate + D-Xylulose 5-phosphate (R01641, EC 2.2.1.1). Catalysed by transketolase: O1G22_06790, tkt (O1G22_07390), O1G22_08050, tkt (O1G22_31815), O1G22_44235, O1G22_44240.
(7) Sedoheptulose 7-phosphate + D-Glyceraldehyde 3-phosphate <=> D-Erythrose 4-phosphate + D-Fructose 6-phosphate (R08575, EC 2.2.1.2). Catalysed by transaldolase: tal (O1G22_07395), tal (O1G22_31810).
(8) D-Erythrose 4-phosphate + D-Xylulose 5-phosphate <=> D-Fructose 6-phosphate + D-Glyceraldehyde 3-phosphate. D-Fructose 6-phosphate + D-Glyceraldehyde 3-phosphate <=> D-Erythrose 4-phosphate + D-Xylulose 5-phosphate (R01067, EC 2.2.1.1). Catalysed by transketolase: O1G22_06790, tkt, O1G22_08050, O1G22_44235, O1G22_44240.
(9) D-Fructose 6-phosphate <=> alpha-D-Glucose 6-phosphate. alpha-D-Glucose 6-phosphate <=> D-Fructose 6-phosphate (R13199, EC 5.3.1.9). Catalysed by glucose-6-phosphate isomerase: pgi (O1G22_07410), pgi (O1G22_31745).
(10) alpha-D-Glucose 6-phosphate <=> beta-D-Glucose 6-phosphate (R02739, EC 5.3.1.9). Catalysed by glucose-6-phosphate isomerase: pgi.

Ectoine biosynthesis, aspartate => ectoine (module M00033, complete in this genome):
(1) L-Aspartate <=> 4-Phospho-L-aspartate. ATP + L-Aspartate <=> ADP + 4-Phospho-L-aspartate (R00480, EC 2.7.2.4). Catalysed by aspartate kinase: O1G22_19310.
(2) 4-Phospho-L-aspartate <=> L-Aspartate 4-semialdehyde. L-Aspartate 4-semialdehyde + Orthophosphate + NADP+ <=> 4-Phospho-L-aspartate + NADPH + H+ (R02291, EC 1.2.1.11). Catalysed by aspartate-semialdehyde dehydrogenase: O1G22_19305, O1G22_27740.
(3) L-Aspartate 4-semialdehyde <=> L-2,4-Diaminobutanoate. L-Glutamate + L-Aspartate 4-semialdehyde <=> 2-Oxoglutarate + L-2,4-Diaminobutanoate (R06977, EC 2.6.1.76). Catalysed by diaminobutyrate-2-oxoglutarate transaminase: O1G22_11360, ectB (O1G22_32180).
(4) L-2,4-Diaminobutanoate <=> N(gamma)-Acetyldiaminobutyrate. L-2,4-Diaminobutanoate + Acetyl-CoA <=> N(gamma)-Acetyldiaminobutyrate + CoA (R06978, EC 2.3.1.178). Catalysed by L-2,4-diaminobutyric acid acetyltransferase: ectA (O1G22_32185).
(5) N(gamma)-Acetyldiaminobutyrate <=> Ectoine. N(gamma)-Acetyldiaminobutyrate <=> H2O + Ectoine (R06979, EC 4.2.1.108). Catalysed by L-ectoine synthase: O1G22_32175.

Assimilatory sulfate reduction, sulfate => H2S (module M00176, complete in this genome):
(1) Sulfate <=> Adenylyl sulfate. ATP + Sulfate <=> Diphosphate + Adenylyl sulfate (R00529, EC 2.7.7.4). Catalysed by sulfate adenylyltransferase subunit 1: O1G22_09730; sulfate adenylyltransferase subunit 2: cysD (O1G22_09725).
(2) Adenylyl sulfate <=> 3'-Phosphoadenylyl sulfate. ATP + Adenylyl sulfate <=> ADP + 3'-Phosphoadenylyl sulfate (R00509, EC 2.7.1.25). Catalysed by adenylylsulfate kinase: cysC (O1G22_09720).
(3) 3'-Phosphoadenylyl sulfate <=> Sulfite. Thioredoxin + 3'-Phosphoadenylyl sulfate <=> Thioredoxin disulfide + Sulfite + Adenosine 3',5'-bisphosphate (R02021, EC 1.8.4.8). Catalysed by phosphoadenosine phosphosulfate reductase: O1G22_09715.
(4) Sulfite <=> Hydrogen sulfide. Hydrogen sulfide + 3 NADP+ + 3 H2O <=> Sulfite + 3 NADPH + 3 H+ (R00858, EC 1.8.1.2). Catalysed by sulfite reductase (NADPH) flavoprotein alpha-component: O1G22_03400. Alternatively: Hydrogen sulfide + 6 Oxidized ferredoxin + 3 H2O <=> Sulfite + 6 Reduced ferredoxin + 6 H+ (R00859, EC 1.8.7.1). Catalysed by sulfite reductase (ferredoxin): O1G22_09705.

Phosphate acetyltransferase-acetate kinase pathway, acetyl-CoA => acetate (module M00579, complete in this genome):
(1) Acetyl-CoA <=> Acetyl phosphate. Acetyl-CoA + Orthophosphate <=> CoA + Acetyl phosphate (R00230, EC 2.3.1.8). Catalysed by phosphate acetyltransferase: pta (O1G22_13595).
(2) Acetyl phosphate <=> Acetate. ATP + Acetate <=> ADP + Acetyl phosphate (R00315, EC 2.7.2.1). Catalysed by acetate kinase: O1G22_13600.

CAM (Crassulacean acid metabolism), dark (module M00168, complete in this genome):
(1) Phosphoenolpyruvate + CO2 <=> Oxaloacetate. Orthophosphate + Oxaloacetate <=> H2O + Phosphoenolpyruvate + CO2 (R00345, EC 4.1.1.31). Catalysed by phosphoenolpyruvate carboxylase: ppc (O1G22_24790).
(2) Oxaloacetate <=> (S)-Malate. (S)-Malate + NAD+ <=> Oxaloacetate + NADH + H+ (R00342, EC 1.1.1.37). Catalysed by malate dehydrogenase: O1G22_16380.

Reductive citrate cycle (Arnon-Buchanan cycle) (module M00173, partly present):
(1) Acetyl-CoA <=> Pyruvate. 2 Reduced ferredoxin + Acetyl-CoA + CO2 + 2 H+ <=> 2 Oxidized ferredoxin + Pyruvate + CoA (R01196, EC 1.2.7.11). Catalysed by 2-oxoglutarate/2-oxoacid ferredoxin oxidoreductase subunit alpha: O1G22_17495; 2-oxoglutarate/2-oxoacid ferredoxin oxidoreductase subunit beta: O1G22_17500.
(2) Pyruvate <=> Phosphoenolpyruvate. ATP + Pyruvate + Orthophosphate <=> AMP + Phosphoenolpyruvate + Diphosphate (R00206, EC 2.7.9.1). Catalysed by pyruvate, orthophosphate dikinase: ppdK (O1G22_28580), ppdK (O1G22_40420).
(3) Phosphoenolpyruvate <=> Oxaloacetate. Reaction R00345 (ppc), as in step 1 of module M00168.
Alternative to steps 2-3: Pyruvate <=> Oxaloacetate. ATP + Pyruvate + HCO3- <=> ADP + Orthophosphate + Oxaloacetate (R00344, EC 6.4.1.1). Catalysed by pyruvate carboxylase: O1G22_04455.
(4) Oxaloacetate <=> (S)-Malate. Reaction R00342 (O1G22_16380), as in step 2 of module M00168.
(5) (S)-Malate <=> Fumarate. (S)-Malate <=> Fumarate + H2O (R01082, EC 4.2.1.2). Catalysed by fumarate hydratase, class I: O1G22_15370; fumarate hydratase, class II: O1G22_15385.
(6) Fumarate <=> Succinate. Quinone + Succinate <=> Hydroquinone + Fumarate (R02164, EC 1.3.5.1). Catalysed by succinate dehydrogenase flavoprotein subunit: O1G22_05985, O1G22_15205, sdhA (O1G22_16210); succinate dehydrogenase iron-sulfur subunit: O1G22_05980, O1G22_15210, O1G22_16215; succinate dehydrogenase cytochrome b subunit: O1G22_05990, sdhC (O1G22_16200); succinate dehydrogenase membrane anchor subunit: O1G22_16205.
(7) Succinate <=> Succinyl-CoA. ATP + Succinate + CoA <=> ADP + Orthophosphate + Succinyl-CoA (R00405, EC 6.2.1.5). Catalysed by succinyl-CoA synthetase alpha subunit: sucD (O1G22_16485); succinyl-CoA synthetase beta subunit: sucC (O1G22_16490).
(8) Succinyl-CoA <=> 2-Oxoglutarate. 2 Reduced ferredoxin + Succinyl-CoA + CO2 + 2 H+ <=> 2 Oxidized ferredoxin + 2-Oxoglutarate + CoA (R01197, EC 1.2.7.11, 1.2.7.3). Catalysed by 2-oxoglutarate/2-oxoacid ferredoxin oxidoreductase subunit alpha: O1G22_17495; 2-oxoglutarate/2-oxoacid ferredoxin oxidoreductase subunit beta: O1G22_17500.
(9) 2-Oxoglutarate <=> Isocitrate. Isocitrate + NADP+ <=> 2-Oxoglutarate + CO2 + NADPH + H+ (R00267, EC 1.1.1.42). Catalysed by isocitrate dehydrogenase: O1G22_06370.
(10) Isocitrate <=> cis-Aconitate. Isocitrate <=> cis-Aconitate + H2O (R01900, EC 4.2.1.3). Catalysed by aconitate hydratase A / 2-methylisocitrate dehydratase: acnA (O1G22_10290).
(11) cis-Aconitate <=> Citrate. Citrate <=> cis-Aconitate + H2O (R01325, EC 4.2.1.3). Catalysed by aconitate hydratase A / 2-methylisocitrate dehydratase: acnA.
(12) Citrate <=> (3S)-Citryl-CoA. Reaction R01322. No gene is listed for this step.
(13) (3S)-Citryl-CoA <=> Oxaloacetate + Acetyl-CoA. Reaction R00354. No gene is listed for this step.

Reductive pentose phosphate cycle (Calvin cycle) (module M00165, partly present):
(1) CO2 + D-Ribulose 1,5-bisphosphate <=> 3-Phospho-D-glycerate. Reaction R00024. No gene is listed for this step.
(2) 3-Phospho-D-glycerate <=> 3-Phospho-D-glyceroyl phosphate. ATP + 3-Phospho-D-glycerate <=> ADP + 3-Phospho-D-glyceroyl phosphate (R01512, EC 2.7.2.3). Catalysed by phosphoglycerate kinase: O1G22_31725.
(3) 3-Phospho-D-glyceroyl phosphate <=> D-Glyceraldehyde 3-phosphate. D-Glyceraldehyde 3-phosphate + Orthophosphate + NAD+ <=> 3-Phospho-D-glyceroyl phosphate + NADH + H+ (R01061, EC 1.2.1.12). Catalysed by glyceraldehyde 3-phosphate dehydrogenase (phosphorylating): gap (O1G22_03730), gap (O1G22_31720), O1G22_38540.
(4) D-Glyceraldehyde 3-phosphate <=> Glycerone phosphate (R01015, EC 5.3.1.1). Catalysed by triosephosphate isomerase (TIM): tpiA (O1G22_31730).
(5) D-Glyceraldehyde 3-phosphate + Glycerone phosphate <=> D-Fructose 1,6-bisphosphate. D-Fructose 1,6-bisphosphate <=> Glycerone phosphate + D-Glyceraldehyde 3-phosphate (R01068, EC 4.1.2.13). Catalysed by fructose-bisphosphate aldolase, class II: fbaA (O1G22_19490), O1G22_36905, O1G22_41110.
(6) D-Fructose 1,6-bisphosphate <=> D-Fructose 6-phosphate. D-Fructose 1,6-bisphosphate + H2O <=> D-Fructose 6-phosphate + Orthophosphate (R00762, EC 3.1.3.11). Catalysed by fructose-1,6-bisphosphatase II: glpX (O1G22_15355).
(7) D-Fructose 6-phosphate + D-Glyceraldehyde 3-phosphate <=> D-Erythrose 4-phosphate + D-Xylulose 5-phosphate. Reaction R01067 (O1G22_06790, tkt, O1G22_08050, O1G22_44235, O1G22_44240), as in step 8 of module M00004.
(8) D-Erythrose 4-phosphate + Glycerone phosphate <=> Sedoheptulose 1,7-bisphosphate. Sedoheptulose 1,7-bisphosphate <=> Glycerone phosphate + D-Erythrose 4-phosphate (R01829, EC 4.1.2.13). Catalysed by fructose-bisphosphate aldolase, class II: fbaA, O1G22_36905, O1G22_41110.
(9) From the product of step 7: D-Erythrose 4-phosphate + D-Fructose 6-phosphate <=> Sedoheptulose 7-phosphate + D-Glyceraldehyde 3-phosphate. Reaction R08575 (tal), as in step 7 of module M00004.
(10) From the product of step 8: Sedoheptulose 1,7-bisphosphate <=> Sedoheptulose 7-phosphate. Reaction R01845. No gene is listed for this step.
(11) Sedoheptulose 7-phosphate + D-Glyceraldehyde 3-phosphate <=> D-Ribose 5-phosphate + D-Xylulose 5-phosphate. Reaction R01641 (O1G22_06790, tkt, O1G22_08050, O1G22_44235, O1G22_44240), as in step 6 of module M00004.
(12) D-Ribose 5-phosphate <=> D-Ribulose 5-phosphate. Reaction R01056 (O1G22_27875, O1G22_37480), as in step 5 of module M00004.
(13) From the product of step 11: D-Xylulose 5-phosphate <=> D-Ribulose 5-phosphate. Reaction R01529 (rpe), as in step 4 of module M00004.
(14) D-Ribulose 5-phosphate <=> D-Ribulose 1,5-bisphosphate. Reaction R01523. No gene is listed for this step.

Lysine degradation, bacteria, L-lysine => glutarate => succinate/acetyl-CoA (module M00957, partly present):
(1) L-Lysine <=> 5-Aminopentanamide. L-Lysine + Oxygen <=> 5-Aminopentanamide + CO2 + H2O (R00449, EC 1.13.12.2). Catalysed by lysine 2-monooxygenase: O1G22_34520.
(2) 5-Aminopentanamide <=> 5-Aminopentanoate. 5-Aminopentanamide + H2O <=> 5-Aminopentanoate + Ammonia (R02273, EC 3.5.1.30). Catalysed by 5-aminopentanamidase: O1G22_34515.
(3) 5-Aminopentanoate <=> 5-Oxopentanoate. 5-Aminopentanoate + 2-Oxoglutarate <=> 5-Oxopentanoate + L-Glutamate (R02274, EC 2.6.1.48). Catalysed by 4-aminobutyrate aminotransferase / (S)-3-amino-2-methylpropionate transaminase / 5-aminovalerate transaminase: gabT (O1G22_12155).
(4) 5-Oxopentanoate <=> Glutarate. 5-Oxopentanoate + NAD+ + H2O <=> Glutarate + NADH + H+ (R02401, EC 1.2.1.20). Catalysed by succinate-semialdehyde dehydrogenase / glutarate-semialdehyde dehydrogenase: O1G22_11625, O1G22_16635, O1G22_35780.
(5) Glutarate + 2-Oxoglutarate <=> (S)-2-Hydroxyglutarate + Succinate. Reaction R12216. No gene is listed for this step.
(6) (S)-2-Hydroxyglutarate <=> 2-Oxoglutarate. (S)-2-Hydroxyglutarate + Quinone <=> 2-Oxoglutarate + Hydroquinone (R12217, EC 1.1.5.13). Catalysed by (S)-2-hydroxyglutarate dehydrogenase: lhgO (O1G22_22250).
(7) From the product of step 4: Glutarate <=> Glutaryl-CoA. Reaction R13035. No gene is listed for this step.
(8) Glutaryl-CoA <=> Crotonoyl-CoA. Glutaryl-CoA + Electron-transferring flavoprotein <=> Crotonoyl-CoA + Reduced electron-transferring flavoprotein + CO2 (R02488, EC 1.3.8.6). Catalysed by glutaryl-CoA dehydrogenase: O1G22_32870.
(9) Crotonoyl-CoA <=> (S)-3-Hydroxybutanoyl-CoA. (S)-3-Hydroxybutanoyl-CoA <=> Crotonoyl-CoA + H2O (R03026, EC 4.2.1.17). Catalysed by enoyl-CoA hydratase: O1G22_13405; 3-hydroxyacyl-CoA dehydrogenase / enoyl-CoA hydratase / 3-hydroxybutyryl-CoA epimerase: O1G22_07085.
(10) (S)-3-Hydroxybutanoyl-CoA <=> Acetoacetyl-CoA. (S)-3-Hydroxybutanoyl-CoA + NAD+ <=> Acetoacetyl-CoA + NADH + H+ (R01975, EC 1.1.1.35). Catalysed by 3-hydroxyacyl-CoA dehydrogenase / enoyl-CoA hydratase / 3-hydroxybutyryl-CoA epimerase: O1G22_07085.
(11) Acetoacetyl-CoA <=> Acetyl-CoA. 2 Acetyl-CoA <=> CoA + Acetoacetyl-CoA (R00238, EC 2.3.1.16, 2.3.1.9). Catalysed by acetyl-CoA C-acetyltransferase: O1G22_07090, O1G22_13710, O1G22_25050, O1G22_37575; acetyl-CoA acyltransferase: O1G22_10215, O1G22_29340, O1G22_29495, O1G22_31140, O1G22_35195.

Phenylacetate degradation, phenylaxetate => acetyl-CoA/succinyl-CoA (module M00878, partly present):
(1) Phenylacetic acid <=> Phenylacetyl-CoA. ATP + Phenylacetic acid + CoA <=> AMP + Diphosphate + Phenylacetyl-CoA (R02539, EC 6.2.1.30). Catalysed by phenylacetate-CoA ligase: paaF (O1G22_37540).
(2) Phenylacetyl-CoA <=> 2-(1,2-Epoxy-1,2-dihydrophenyl)acetyl-CoA. Phenylacetyl-CoA + Oxygen + NADPH + H+ <=> 2-(1,2-Epoxy-1,2-dihydrophenyl)acetyl-CoA + H2O + NADP+ (R09838, EC 1.14.13.149). Catalysed by ring-1,2-phenylacetyl-CoA epoxidase subunit PaaA: paaA (O1G22_20730); ring-1,2-phenylacetyl-CoA epoxidase subunit PaaB: paaB (O1G22_20735); ring-1,2-phenylacetyl-CoA epoxidase subunit PaaC: paaC (O1G22_20740); ring-1,2-phenylacetyl-CoA epoxidase subunit PaaD: paaJ (O1G22_20745); ring-1,2-phenylacetyl-CoA epoxidase subunit PaaE: O1G22_20750.
(3) 2-(1,2-Epoxy-1,2-dihydrophenyl)acetyl-CoA <=> 2-Oxepin-2(3H)-ylideneacetyl-CoA (R09837, EC 5.3.3.18). Catalysed by 2-(1,2-epoxy-1,2-dihydrophenyl)acetyl-CoA isomerase: O1G22_14950, O1G22_23745.
(4) 2-Oxepin-2(3H)-ylideneacetyl-CoA <=> 3-Oxo-5,6-dehydrosuberyl-CoA semialdehyde. Reaction R09836. No gene is listed for this step.
(5) 3-Oxo-5,6-dehydrosuberyl-CoA semialdehyde <=> 3-Oxo-5,6-dehydrosuberyl-CoA. Reaction R09820. No gene is listed for this step.
(6) 3-Oxo-5,6-dehydrosuberyl-CoA <=> 5-Carboxy-2-pentenoyl-CoA. 3-Oxo-5,6-dehydrosuberyl-CoA + CoA <=> 5-Carboxy-2-pentenoyl-CoA + Acetyl-CoA (R09839, EC 2.3.1.223). Catalysed by 2-(1,2-epoxy-1,2-dihydrophenyl)acetyl-CoA isomerase: O1G22_14950, O1G22_23745.
(7) 5-Carboxy-2-pentenoyl-CoA <=> (3S)-3-Hydroxyadipyl-CoA. 5-Carboxy-2-pentenoyl-CoA + H2O <=> (3S)-3-Hydroxyadipyl-CoA (R06942, EC 4.2.1.17). Catalysed by enoyl-CoA hydratase: O1G22_13405; 3-hydroxyacyl-CoA dehydrogenase / enoyl-CoA hydratase / 3-hydroxybutyryl-CoA epimerase: O1G22_07085.
(8) (3S)-3-Hydroxyadipyl-CoA <=> 3-Oxoadipyl-CoA. (3S)-3-Hydroxyadipyl-CoA + NAD+ <=> 3-Oxoadipyl-CoA + NADH + H+ (R06941, EC 1.1.1.157, 1.1.1.35). Catalysed by 3-hydroxybutyryl-CoA dehydrogenase: O1G22_08145, O1G22_13805, O1G22_20705, O1G22_33730; 3-hydroxyacyl-CoA dehydrogenase / enoyl-CoA hydratase / 3-hydroxybutyryl-CoA epimerase: O1G22_07085.
(9) 3-Oxoadipyl-CoA <=> Succinyl-CoA. Succinyl-CoA + Acetyl-CoA <=> CoA + 3-Oxoadipyl-CoA (R00829, EC 2.3.1.16). Catalysed by acetyl-CoA acyltransferase: O1G22_10215, O1G22_29340, O1G22_29495, O1G22_31140, O1G22_35195.

F420 biosynthesis, archaea (module M00378, partly present):
(1) 5-Amino-6-(1-D-ribitylamino)uracil <=> 5-Amino-5-(4-hydroxybenzyl)-6-(D-ribitylimino)-5,6-dihydrouracil. 5-Amino-6-(1-D-ribitylamino)uracil + L-Tyrosine + S-Adenosyl-L-methionine <=> 5-Amino-5-(4-hydroxybenzyl)-6-(D-ribitylimino)-5,6-dihydrouracil + Iminoglycine + L-Methionine + 5'-Deoxyadenosine (R12161, EC 2.5.1.147). Catalysed by FO synthase: O1G22_23935.
(2) 5-Amino-5-(4-hydroxybenzyl)-6-(D-ribitylimino)-5,6-dihydrouracil <=> 7,8-Didemethyl-8-hydroxy-5-deazariboflavin. 5-Amino-5-(4-hydroxybenzyl)-6-(D-ribitylimino)-5,6-dihydrouracil + S-Adenosyl-L-methionine <=> 7,8-Didemethyl-8-hydroxy-5-deazariboflavin + Ammonia + L-Methionine + 5'-Deoxyadenosine (R12162, EC 4.3.1.32). Catalysed by FO synthase: O1G22_23935.
(3) New starting compound: (2S)-2-Phospholactate <=> (2S)-Lactyl-2-diphospho-5'-guanosine. (2S)-2-Phospholactate + GTP <=> (2S)-Lactyl-2-diphospho-5'-guanosine + Diphosphate (R09397, EC 2.7.7.68). Catalysed by 2-phospho-L-lactate/phosphoenolpyruvate guanylyltransferase: cofC (O1G22_12735).
(4) (2S)-Lactyl-2-diphospho-5'-guanosine + 7,8-Didemethyl-8-hydroxy-5-deazariboflavin <=> Coenzyme F420-0. 7,8-Didemethyl-8-hydroxy-5-deazariboflavin + (2S)-Lactyl-2-diphospho-5'-guanosine <=> Coenzyme F420-0 + GMP (R09398, EC 2.7.8.28). Catalysed by LPPG:FO 2-phospho-L-lactate transferase: cofD (O1G22_25320).
(5) Coenzyme F420-0 <=> Coenzyme F420-1. Coenzyme F420-0 + GTP + L-Glutamate <=> Coenzyme F420-1 + GDP + Orthophosphate (R09399, EC 6.3.2.31). Catalysed by dehydro coenzyme F420 reductase / coenzyme F420-0:L-glutamate ligase / coenzyme F420-1:gamma-L-glutamate ligase: O1G22_25315.
(6) Coenzyme F420-1 <=> Coenzyme F420. Coenzyme F420-1 + GTP + L-Glutamate <=> Coenzyme F420 + GDP + Orthophosphate (R09400, EC 6.3.2.34). Catalysed by dehydro coenzyme F420 reductase / coenzyme F420-0:L-glutamate ligase / coenzyme F420-1:gamma-L-glutamate ligase: O1G22_25315.

Xylene degradation, xylene => methylbenzoate (module M00537, partly present):
(1) p-Xylene <=> 4-Methylbenzyl alcohol. Reaction R05288. No gene is listed for this step.
(2) 4-Methylbenzyl alcohol <=> p-Tolualdehyde. 4-Methylbenzyl alcohol + NAD+ <=> p-Tolualdehyde + NADH + H+ (R05282, EC 1.1.1.90). Catalysed by aryl-alcohol dehydrogenase: O1G22_02680.
(3) p-Tolualdehyde <=> Toluate. p-Tolualdehyde + NADP+ + H2O <=> Toluate + NADPH + H+ (R05289, EC 1.2.1.28). Catalysed by benzaldehyde dehydrogenase (NAD): O1G22_39455.
(4) New starting compound: o-Xylene <=> 2-Methylbenzyl alcohol. Reaction R05442. No gene is listed for this step.
(5) 2-Methylbenzyl alcohol <=> 2-Methylbenzaldehyde. 2-Methylbenzyl alcohol + NAD+ <=> 2-Methylbenzaldehyde + NADH + H+ (R05348, EC 1.1.1.90). Catalysed by aryl-alcohol dehydrogenase: O1G22_02680.
(6) 2-Methylbenzaldehyde <=> o-Toluate. 2-Methylbenzaldehyde + NADP+ + H2O <=> o-Toluate + NADPH + H+ (R05663, EC 1.2.1.28). Catalysed by benzaldehyde dehydrogenase (NAD): O1G22_39455.
(7) New starting compound: m-Xylene <=> 3-Methylbenzyl alcohol. Reaction R05443. No gene is listed for this step.
(8) 3-Methylbenzyl alcohol <=> 3-Methylbenzaldehyde. 3-Methylbenzyl alcohol + NAD+ <=> 3-Methylbenzaldehyde + NADH + H+ (R05347, EC 1.1.1.90). Catalysed by aryl-alcohol dehydrogenase: O1G22_02680.
(9) 3-Methylbenzaldehyde <=> m-Methylbenzoate. 3-Methylbenzaldehyde + NADP+ + H2O <=> m-Methylbenzoate + NADPH + H+ (R05664, EC 1.2.1.28). Catalysed by benzaldehyde dehydrogenase (NAD): O1G22_39455.

Semi-phosphorylative Entner-Doudoroff pathway, gluconate => glycerate-3P (module M00308, partly present):
(1) D-Gluconic acid <=> 2-Dehydro-3-deoxy-D-gluconate. Reaction R01538. No gene is listed for this step.
(2) 2-Dehydro-3-deoxy-D-gluconate <=> 2-Dehydro-3-deoxy-6-phospho-D-gluconate. ATP + 2-Dehydro-3-deoxy-D-gluconate <=> ADP + 2-Dehydro-3-deoxy-6-phospho-D-gluconate (R01541, EC 2.7.1.45). Catalysed by 2-dehydro-3-deoxygluconokinase: O1G22_03510, O1G22_15595.
(3) 2-Dehydro-3-deoxy-6-phospho-D-gluconate <=> D-Glyceraldehyde 3-phosphate + Pyruvate (R05605, EC 4.1.2.14). Catalysed by 2-dehydro-3-deoxyphosphogluconate aldolase / (4S)-4-hydroxy-2-oxoglutarate aldolase: eda (O1G22_03505), eda (O1G22_29565).
(4) D-Glyceraldehyde 3-phosphate <=> 3-Phospho-D-glyceroyl phosphate. Reaction R01061 (gap, O1G22_38540), as in step 3 of module M00165.
(5) 3-Phospho-D-glyceroyl phosphate <=> 3-Phospho-D-glycerate. Reaction R01512 (O1G22_31725), as in step 2 of module M00165.

Toluene degradation, toluene => benzoate (module M00538, partly present):
(1) Toluene <=> Benzyl alcohol. Reaction R02550. No gene is listed for this step.
(2) Benzyl alcohol <=> Benzaldehyde. Benzyl alcohol + NAD+ <=> Benzaldehyde + NADH + H+ (R01763, EC 1.1.1.90). Catalysed by aryl-alcohol dehydrogenase: O1G22_02680.
(3) Benzaldehyde <=> Benzoate. Benzaldehyde + NAD+ + H2O <=> Benzoate + NADH + H+ (R01419, EC 1.2.1.28). Catalysed by benzaldehyde dehydrogenase (NAD): O1G22_39455.

Dissimilatory nitrate reduction, nitrate => ammonia (module M00530, partly present):
(1) Nitrate <=> Nitrite. Nitrite + Acceptor + H2O <=> Nitrate + Reduced acceptor (R00798, EC 1.7.99.-). Catalysed by assimilatory nitrate reductase electron transfer subunit: O1G22_28645.
(2) Nitrite <=> Ammonia. Ammonia + 3 NAD+ + 2 H2O <=> Nitrite + 3 NADH + 3 H+ (R00787, EC 1.7.1.15). Catalysed by nitrite reductase (NADH) large subunit: nirB (O1G22_28640); nitrite reductase (NADH) small subunit: nirD (O1G22_28635).

Further reactions:
Acetyl-CoA <=> Malonyl-CoA. ATP + Acetyl-CoA + HCO3- <=> ADP + Orthophosphate + Malonyl-CoA (R00742, EC 6.4.1.2). Catalysed by acetyl-CoA/propionyl-CoA/long-chain acyl-CoA carboxylase, biotin carboxylase, biotin carboxyl carrier protein: O1G22_15885, O1G22_27460.
3-Hydroxypropionyl-CoA <=> Propenoyl-CoA. 3-Hydroxypropionyl-CoA <=> Propenoyl-CoA + H2O (R03045, EC 4.2.1.17). Catalysed by enoyl-CoA hydratase: O1G22_13405; 3-hydroxyacyl-CoA dehydrogenase / enoyl-CoA hydratase / 3-hydroxybutyryl-CoA epimerase: O1G22_07085.
Propanoyl-CoA <=> (S)-Methylmalonyl-CoA. ATP + Propanoyl-CoA + HCO3- <=> ADP + Orthophosphate + (S)-Methylmalonyl-CoA (R01859, EC 6.4.1.3). Catalysed by acetyl-CoA/propionyl-CoA/long-chain acyl-CoA carboxylase, biotin carboxylase, biotin carboxyl carrier protein: O1G22_15885, O1G22_27460; propionyl-CoA/long-chain acyl-CoA carboxylase carboxyl transferase subunit: O1G22_15860; acyl-CoA carboxylase epsilon subunit: O1G22_15865.
(S)-Methylmalonyl-CoA <=> (R)-Methylmalonyl-CoA. (R)-Methylmalonyl-CoA <=> (S)-Methylmalonyl-CoA (R02765, EC 5.1.99.1). Catalysed by methylmalonyl-CoA/ethylmalonyl-CoA epimerase: mce (O1G22_13715).
(R)-Methylmalonyl-CoA <=> Succinyl-CoA (R00833, EC 5.4.99.2). Catalysed by methylmalonyl-CoA mutase: O1G22_10575, scpA (O1G22_10580); methylmalonyl-CoA mutase, N-terminal domain: O1G22_16150.
2-Hydroxymuconate semialdehyde <=> 2-Hydroxymuconate. 2-Hydroxymuconate semialdehyde + NAD+ + H2O <=> 2-Hydroxymuconate + NADH + H+ (R02762, EC 1.2.1.85). Catalysed by aminomuconate-semialdehyde/2-hydroxymuconate-6-semialdehyde dehydrogenase: O1G22_42220.
2-Hydroxymuconate <=> gamma-Oxalocrotonate (R03966, EC 5.3.2.6). Catalysed by 4-oxalocrotonate tautomerase: O1G22_04430, O1G22_27075, O1G22_42315, O1G22_44265.
4-Hydroxy-2-oxopentanoate <=> Pyruvate + Acetaldehyde. Acetaldehyde + Pyruvate <=> 4-Hydroxy-2-oxopentanoate (R00750, EC 4.1.3.39). Catalysed by 4-hydroxy 2-oxovalerate aldolase: dmpG (O1G22_37460).
2-Hydroxy-5-methyl-cis,cis-muconic semialdehyde <=> 2-Hydroxy-5-methyl-cis,cis-muconate. 2-Hydroxy-5-methyl-cis,cis-muconic semialdehyde + NAD+ + H2O <=> 2-Hydroxy-5-methyl-cis,cis-muconate + NADH + H+ (R05353, EC 1.2.1.85). Catalysed by aminomuconate-semialdehyde/2-hydroxymuconate-6-semialdehyde dehydrogenase: O1G22_42220.
2-Hydroxy-5-methyl-cis,cis-muconate <=> 2-Oxo-5-methyl-cis-muconate (R05389, EC 5.3.2.6). Catalysed by 4-oxalocrotonate tautomerase: O1G22_04430, O1G22_27075, O1G22_42315, O1G22_44265.
(2S)-Ethylmalonyl-CoA <=> (2R)-Ethylmalonyl-CoA (R09979, EC 5.1.99.1). Catalysed by methylmalonyl-CoA/ethylmalonyl-CoA epimerase: mce.
(2R)-Ethylmalonyl-CoA <=> (2S)-Methylsuccinyl-CoA (R09292, EC 5.4.99.63). Catalysed by ethylmalonyl-CoA mutase: O1G22_08160.
Oxaloacetate + Acetyl-CoA <=> Citrate. Citrate + CoA <=> Acetyl-CoA + H2O + Oxaloacetate (R00351, EC 2.3.3.1). Catalysed by citrate synthase: O1G22_11150, O1G22_11155, O1G22_23520, O1G22_27145.
Isocitrate <=> Oxalosuccinate. Isocitrate + NADP+ <=> Oxalosuccinate + NADPH + H+ (R01899, EC 1.1.1.42). Catalysed by isocitrate dehydrogenase: O1G22_06370.
